One subsystem of AGORA2 Escherichia coli KTE214, a genome-scale metabolic model of Escherichia coli KTE214, version 2.01: 5 reactions and 4 genes.

- Apigenin 7-O-beta-D-glucoside + UDP-apiose <=> Apigenin 7-O-[beta-D-apiosyl-(1->2)-beta-D-glucoside] + H+ + UDP in the cytosol. UDP-apiose:apigenin 7-O-beta-D-glucoside 2-O-beta-D-apiofuranosyltransferase, encoded by A173_RS17785.
- L-arabinose + ATP <=> ADP + beta-L-Arabinose 1-phosphate in the cytosol. ATP:L-arabinose 1-phosphotransferase, encoded by WP_000144110.1 or A173_RS23110.
- H2O + Melibiose => D-Galactose + D-glucose in the cytosol. a-galactosidase (melibiose) (EC 3.2.1.22), encoded by A173_RS21585. MetaNetX MNXR93706.
- H2O + Stachyose <=> D-Galactose + Raffinose in the cytosol. a-galactosidase (stachyose) (EC 3.2.1.22), encoded by A173_RS21585. MetaNetX MNXR35877.
- H2O + Raffinose => D-Galactose + Sucrose in the cytosol. Raffinose galactohydrolase (EC 3.2.1.22), encoded by A173_RS21585. MetaNetX MNXR32322.

Genes: A173_RS17785, WP_000144110.1, A173_RS23110, A173_RS21585

Subsystem: Plant polysaccharide degradation